Folate Metabolism in an organism or community that the file does not name
Subsystem of NbombycisCQ1 (maureencarey/paradigm), a genome-scale metabolic model of an organism or community that the file does not name. It holds 4 reactions.
The model file names no subsystems; reactions are grouped by the subsystem or pathway that their identifiers have in BiGG, VMH, KEGG or MetaCyc, so a group may be only a fragment of its pathway.

1. Formate-tetrahydrofolate ligase (FTHFLi), EC 6.3.4.3
   ATP + Formate + 5,6,7,8-Tetrahydrofolate -> 10-Formyltetrahydrofolate + ADP + Phosphate  (cytosol)

2. Methenyltetrahydrofolate cyclohydrolase (MTHFC), EC 3.5.4.9
   H2O + 5,10-Methenyltetrahydrofolate <-> 10-Formyltetrahydrofolate + H+  (cytosol)

3. Methylenetetrahydrofolate dehydrogenase (NADP) (MTHFD), EC 1.5.1.5
   5,10-Methylenetetrahydrofolate + Nicotinamide adenine dinucleotide phosphate <-> 5,10-Methenyltetrahydrofolate + Nicotinamide adenine dinucleotide phosphate - reduced  (cytosol)

4. Tetrahydrofolate aminomethyltransferase (THFAT), EC 2.1.2.10
   H2O + 5,10-Methenyltetrahydrofolate -> 5-Formyltetrahydrofolate + H+  (cytosol)